One subsystem of Path2Models BMID000000142430, a genome-scale metabolic model of Helicobacter pylori OK310: 1 reaction and 1 gene.
The model assigns no subsystems; reactions are grouped by the KEGG pathway of their KEGG reaction, so a group may be only a fragment of its pathway. Arrows are two-way because the pipeline did not curate directions.

1. butanoyl-CoA:acetyl-CoA C-butanoyltransferase, EC 2.3.1.155, 2.3.1.16, 2.3.1.9
   CoA + 3-oxohexanoyl-CoA ⇌ acetyl-CoA(4-) + butanoyl-CoA  (intracellular)
   Genes: HPOK310_0680

Subsystem: Fatty acid elongation